A KEGG organism pathway
Organism: Chitinophaga caeni (Prokaryotes > Bacteria > Bacteroidota > Chitinophaga)
Projected from a reference pathway through KEGG orthologs, so not all of it need apply to this organism.

## Reactions
* Nitrite => Ammonia. Ammonia + 3 NAD+ + 2 H2O <=> Nitrite + 3 NADH + 3 H+ (R00787, EC 1.7.1.15). Catalysed by nitrite reductase (NADH) large subunit: COR50_08320; nitrite reductase (NADH) small subunit: nirD (COR50_08315).

Name of this pathway: Nitrogen cycle - Chitinophaga caeni
KEGG pathway cbae01310
Class: Pathway map
